One subsystem of CL_bin_20_pep (JianfengLiu1/Biohydrogen_GEMs_iMeta), a genome-scale metabolic model of an organism or community that the file does not name: 17 reactions and 2 genes.
The model file names no subsystems; reactions are grouped by the subsystem or pathway that their identifiers have in BiGG, VMH, KEGG or MetaCyc, so a group may be only a fragment of its pathway.

1. Aminopeptidase
   Gly asn L + H2O ⇌ L-Asparagine + Glycine  (cytosol)
   Genes: CL_bin_20_GM001001

2. Aminopeptidase
   Gly asp L + H2O ⇌ L-Aspartate + Glycine  (cytosol)
   Genes: CL_bin_20_GM001001

3. Aminopeptidase
   Ala L asp L + H2O ⇌ L-Alanine + L-Aspartate  (cytosol)
   Genes: CL_bin_20_GM001001

4. Aminopeptidase
   H2O + H+ + Met L ala L C8H16N2O3S ⇌ L-Alanine + L-Methionine  (cytosol)
   Genes: CL_bin_20_GM001001

5. Aminopeptidase
   Ala L glu L + H2O ⇌ L-Alanine + L-Glutamate  (cytosol)
   Genes: CL_bin_20_GM001001

6. Aminopeptidase
   Gly glu L + H2O ⇌ L-Glutamate + Glycine  (cytosol)
   Genes: CL_bin_20_GM001001

7. Ornithine transacetylase, EC 2.3.1.35
   N2-Acetyl-L-ornithine + L-Glutamate ⇌ N-Acetyl-L-glutamate + Ornithine  (cytosol)
   Genes: CL_bin_20_GM001494

8. Ornithine carbamoyltransferase
   Carbamoyl phosphate + Ornithine ⇌ L-Citrulline + 2 H+ + Phosphate  (cytosol)

9. Argininosuccinate synthase, reversible
   L-Aspartate + ATP + L-Citrulline → AMP + N(omega)-(L-Arginino)succinate + Diphosphate + H+  (cytosol)

10. Gly-Try aminopeptidase
   Gly-Tyr + H2O ⇌ Glycine + L-Tyrosine + H+  (cytosol)
   Genes: CL_bin_20_GM001001

11. Aminopeptidase
   Gly pro L C7H12N2O3 + H2O → Glycine + H+ + L-Proline  (cytosol)
   Genes: CL_bin_20_GM001001

12. Aminopeptidase
   H2O + Proline-histidine-glutamine tripeptide → L-Glutamate + L-Histidine + L-Proline  (cytosol)
   Genes: CL_bin_20_GM001001

13. Aminopeptidase
   H2O + Serine-glutamine-glycine tripeptide → L-Glutamate + Glycine + L-Serine  (cytosol)
   Genes: CL_bin_20_GM001001

14. Homoserine kinase
   ATP + L-Homoserine → ADP + O-Phospho-L-homoserine + H+  (cytosol)

15. Pyridoxal-5-phosphate synthase
   Glyceraldehyde 3-phosphate + L-Glutamine + Alpha-D-Ribose 5-phosphate → L-Glutamate + 3 H2O + H+ + Phosphate + Pyridoxal 5'-phosphate  (cytosol)

16. 3-deoxy-D-arabino-heptulosonate 7-phosphate synthetase
   D-Erythrose 4-phosphate + H2O + Phosphoenolpyruvate → 2-Dehydro-3-deoxy-D-arabino-heptonate 7-phosphate + H+ + Phosphate  (cytosol)

17. 3-dehydroquinate synthase
   2-Dehydro-3-deoxy-D-arabino-heptonate 7-phosphate → 3-Dehydroquinate + H+ + Phosphate  (cytosol)

Subsystem: Amino Acid Metabolism